Peptidoglycan biosynthesis in Bordetella holmesii ATCC 51541
Subsystem of KBase model GCF_000612485.1, a genome-scale metabolic model of Bordetella holmesii ATCC 51541. It holds 6 reactions and 3 genes.
The model file names no subsystems; reactions are grouped by the subsystem or pathway that their identifiers have in BiGG, VMH, KEGG or MetaCyc, so a group may be only a fragment of its pathway.

1. Undecaprenyl-diphospho-N-acetylmuramoyl-(N-acetylglucosamine)-L-alanyl-gamma-D-glutamyl-L-lysyl-D-alanyl-D-alanine:ammonia ligase (ADP-forming) (rxn03407_c0), EC 6.3.5.-
   ATP + NH3 + Undecaprenyl-diphospho-N-acetylmuramoyl-(N-acetylglucosamine)-L-alanyl-gamma-D-glutamyl-L-lysyl-D-alanyl-D-alanine -> ADP + Phosphate + H+ + Undecaprenyl-diphospho-N-acetylmuramoyl-(N-acetylglucosamine)-L-alanyl-D-isoglutaminyl-L-lysyl-D-alanyl-D-alanine  (cytosol)
   Genes: D560_RS16470

2. Undecaprenyl-diphosphate phosphohydrolase (rxn03901_c0), EC 3.6.1.27
   H2O + Bactoprenyl diphosphate -> Phosphate + 2 H+ + Undecaprenylphosphate  (cytosol)
   Genes: D560_RS00325

3. UDPMurAc(oyl-L-Ala-D-gamma-Glu-L-Lys-D-Ala-D-Ala):undecaprenyl-phosphate phospho-N-acetylmuramoyl-pentapeptide-transferase (rxn03903_c0), EC 2.7.8.13
   Undecaprenylphosphate + UDPMurAc(oyl-L-Ala-D-gamma-Glu-L-Lys-D-Ala-D-Ala) <-> UMP + MurAc(oyl-L-Ala-D-gamma-Glu-L-Lys-D-Ala-D-Ala)-diphospho- undecaprenol  (cytosol)
   Genes: D560_RS09785

4. UDP-N-acetylmuramoyl-L-alanyl-gamma-D-glutamyl-meso-2,6-diaminopimeloyl-D-alanyl-D-alanine:undecaprenyl-phosphate phospho-N-acetylmuramoyl-pentapeptide-transferase (rxn03904_c0), EC 2.7.8.13
   Undecaprenylphosphate + UDP-N-acetylmuramoyl-L-alanyl-D-glutamyl-6-carboxy-L-lysyl-D-alanyl- D-alanine <-> UMP + Undecaprenyl-diphospho-N-acetylmuramoyl-L-alanyl-D-glutamyl-meso-2-6-diaminopimeloyl-D-alanyl-D-alanine  (cytosol)
   Genes: D560_RS09785

5. UDP-N-acetyl-D-glucosamine:undecaprenyl-diphospho-N-acetylmuramoyl-L-alanyl-gamma-D-glutamyl-meso-2,6-diaminopimeloyl-D-alanyl-D-alanine 4-beta-N-acetylglucosaminlytransferase (rxn03408_c0), EC 2.4.1.227
   UDP-N-acetylglucosamine + Undecaprenyl-diphospho-N-acetylmuramoyl-L-alanyl-D-glutamyl-meso-2-6-diaminopimeloyl-D-alanyl-D-alanine -> UDP + Undecaprenyl-diphospho-N-acetylmuramoyl--N-acetylglucosamine-L-ala-D-glu-meso-2-6-diaminopimeloyl-D-ala-D-ala  (cytosol)

6. Undecaprenyl-diphospho-N-acetylmuramoyl-(N-acetylglucosamine)- (rxn03409_c0), EC 6.3.1.2
   ATP + NH3 + Undecaprenyl-diphospho-N-acetylmuramoyl--N-acetylglucosamine-L-ala-D-glu-meso-2-6-diaminopimeloyl-D-ala-D-ala -> ADP + Phosphate + H+ + Undecaprenyl-diphospho-N-acetylmuramoyl-(N-acetylglucosamine)-L-alanyl-D-glutaminyl-meso-2,6-diaminopimeloyl-D-alanyl-D-alanine  (cytosol)
   Genes: D560_RS16470

Genes: D560_RS09785, D560_RS16470, D560_RS00325